AGORA2 Staphylococcus epidermidis VCU105: Aminosugar metabolism
Organism: Staphylococcus epidermidis VCU105
11 reactions and 17 genes.

- N-acetyl-D-glucosamine 6-phosphate(2-) <-> N-Acetyl-D-glucosamine 1-phosphate in the cytosol. Phosphoacetylglucosamine Mutase (EC 5.4.2.3), encoded by SEVCU105_RS00330 or WP_002458724.1. MetaNetX MNXR95250.
- N-Acetyl-D-glucosamine 1-phosphate + H+ + UTP -> Diphosphate + UDP-N-acetyl-alpha-D-glucosamine(2-) in the cytosol. UDP-N-Acetylglucosamine Diphosphorylase (EC 2.7.7.23), encoded by 904328.3.19_5_4.peg. MetaNetX MNXR105033.
- UDP-N-acetyl-alpha-D-glucosamine(2-) <-> UDP-N-acetyl-D-mannosamine in the cytosol. UDP-N-acetylglucosamine 2-epimerase (EC 5.1.3.14), encoded by WP_002470678.1 or SEVCU105_RS00450. MetaNetX MNXR55976.
- UDP-N-acetyl-D-mannosamine + Undecaprenyl diphospho N-acetyl-glucosamine <-> N-Acetyl-beta-D-mannosaminyl-1,4-N-acetyl-D- glucosaminyldiphosphoundecaprenol + H+ + UDP in the cytosol. beta-1,4-N-acetylmannosaminyltransferase (EC 2.4.1.187), encoded by SEVCU105_RS02420 or WP_002495310.1. MetaNetX MNXR71097.
- H2O + UDP-N-acetyl-alpha-D-glucosamine(2-) <-> N-acetyl-D-mannosamine + H+ + UDP in the cytosol. UDP-N-acetyl-D-glucosamine 2-epimerase (Hydrolysis) (EC 3.2.1.183, 5.1.3.14, 5.1.3.7), encoded by SEVCU105_RS00450 or WP_002470678.1. KEGG R00414; MetaNetX MNXR105025.
- UDP-N-acetyl-alpha-D-glucosamine(2-) <-> UDP-N-acetyl-D-galactosamine(2-) in the cytosol. UDP-N-Acetylglucosamine 4-Epimerase (EC 5.1.3.7), encoded by WP_002470428.1. MetaNetX MNXR55978.
- Phosphoenolpyruvate + UDP-N-acetyl-alpha-D-glucosamine(2-) <-> phosphate + UDP-N-acetyl-3-O-(1-carboxyvinyl)-D-glucosamine in the cytosol. UDP-N-acetylglucosamine 1-carboxyvinyltransferase (EC 2.5.1.7), encoded by EQW00_RS04090 or SEVCU105_RS00495 or WP_002470672.1 or SEVCU105_RS00390. MetaNetX MNXR55980.
- N-acetyl-D-glucosamine 6-phosphate(2-) + H2O -> Acetate + D-Glucosamine 6-phosphate in the cytosol. N-Acetylglucosamine-6-Phosphate Deacetylase (EC 3.5.1.25), encoded by nagA or SEVCU105_RS09155. Rhea 22939; KEGG R02059; MetaNetX MNXR95528.
- D-Glucosamine 6-phosphate + H2O -> D-Fructose 6-phosphate + Ammonium in the cytosol. Glucosamine-6-Phosphate Deaminase (EC 3.5.99.6), encoded by SEVCU105_RS02735 or WP_002470591.1. Rhea 12175; KEGG R00765; MetaNetX MNXR99905.
- D-Fructose 6-phosphate + L-glutamine -> D-Glucosamine 6-phosphate + L-glutamate in the cytosol. Glutamine-Fructose-6-Phosphate Transaminase (EC 2.6.1.16), encoded by 904328.3.2117.peg. MetaNetX MNXR100107.
- UDP-glucosamine <-> UDP-galactosamine in the cytosol. UDPglucosamine 4-epimerase, encoded by WP_002470428.1.